Glycolysis (SMP0501495, PW527262)

Organism: Parabacteroides sp. 2_1_7
Category: Metabolite Pathway / Metabolic
Propagated by homology from SMP0290558

Description
Glycolysis is a metabolic pathway consisting of ten reactions that convert glucose to pyruvate, releasing energy to form ATP and NADH. It occurs in two phases: the chemical priming phase and the energy-yielding phase. In the priming phase, D-glucose, which can be imported or derived from galactose metabolism, is phosphorylated to glucose-6-phosphate by a hexokinase-like enzyme, using ATP. This is then converted to fructose-6-phosphate, which is further phosphorylated to fructose-1,6-bisphosphate by 6-phosphofructokinase, also using ATP. Aldolase then splits fructose-1,6-bisphosphate into dihydroxyacetone phosphate and glyceraldehyde-3-phosphate, which can interconvert via triosephosphate isomerase. In the energy-yielding phase, glyceraldehyde-3-phosphate is converted to 1,3-bisphosphoglycerate by glyceraldehyde-3-phosphate dehydrogenase, producing NADH in the process. ATP is generated when 1,3-bisphosphoglycerate is converted to 3-phosphoglycerate. Further steps involve the conversion of 3-phosphoglycerate to 2-phosphoglycerate by phosphoglycerate mutase, followed by conversion to phosphoenolpyruvate by enolase. Finally, pyruvate kinase converts phosphoenolpyruvate to pyruvate, producing ATP in the process. Pyruvate then participates in further metabolic pathways, including pyruvate metabolism, tyrosine metabolism, and the synthesis of pantothenate and CoA.